One subsystem of Nostoc-punctiforme (paromita98/RECONSTRUCTION-OF-GENOME-SCALE-METABOLIC-MODEL), a genome-scale metabolic model of Nostoc punctiforme: 4 reactions.

1. spermidine:NAD+ oxidoreductase, EC 2.5.1.46, 1.1.1.249
   2 H+ + NADH + Dehydrospermidine => NAD + Spermidine  (cytosol)

2. Spermidine:eIF5A-lysine 4-aminobutyltransferase (propane-1,3-diamine-forming), EC 2.5.1.46, 1.1.1.249
   Spermidine + [enzyme]-lysine <=> H+ + 1,3-Propanediamine + [eIF5A-precursor]-deoxyhypusine  (cytosol)

3. dehydrospermidine:[enzyme]-lysine N-4-aminobutylidenetransferase, EC 2.5.1.46, 1.1.1.249
   [enzyme]-lysine + Dehydrospermidine <=> 1,3-Propanediamine + N-(4-Aminobutylidene)-[enzyme]-lysine  (cytosol)

4. [eIF5A-precursor]-deoxyhypusine:NAD+ oxidoreductase, EC 2.5.1.46, 1.1.1.249
   H+ + NADH + N-(4-Aminobutylidene)-[enzyme]-lysine => NAD + [eIF5A-precursor]-deoxyhypusine  (cytosol)

Subsystem: hypusine biosynthesis